One subsystem of mergedModel (LewisLabUCSD/celegans_reconciliation), a genome-scale metabolic model of Caenorhabditis elegans: 10 reactions and 15 genes.

- 2 L-tyrosine + O2 -> 2 3,4-Dihydroxy-L-phenylalanine in the cytosol. L-Tyrosine:oxygen oxidoreductase, encoded by tyr-1 [WBGene00015332] or tyr-2 [WBGene00010661] or tyr-3 [WBGene00009001] or tyr-4 [WBGene00016419] or tyr-5 [WBGene00021553] or tyr-6 [WBGene00022231]. GENE_LIST: tyr-3; tyr-2; tyr-1; tyr-6; tyr-5; tyr-4
Equation: [c] : o2 + (2) tyr-L = (2) 34dhphe
- L-tyrosine + Tetrahydrobiopterin + O2 -> H2O + 3,4-Dihydroxy-L-phenylalanine + 6,7-Dihydrobiopterin in the cytosol. L-Tyrosine,tetrahydrobiopterin:oxygen oxidoreductase (3-hydroxylating) (Dihydrobiopterin forming), encoded by cat-2 [WBGene00000296]. GENE_LIST: cat-2
Equation: [c] : thbpt + tyr-L + o2 = 34dhphe + dhbpt + h2o
- Tyramine + H2O + O2 -> Hydrogen peroxide + 4-Hydroxyphenylacetaldehyde + Ammonium in the cytosol. Tyramine:oxygen oxidoreductase (deaminating) (flavin-containing), encoded by amx-2 [WBGene00000138]. GENE_LIST: amx-2
Equation: [c] : tym + h2o + o2 = 4hoxpacd + nh4 + h2o2
- H2O + NAD+ + 4-Hydroxyphenylacetaldehyde <-> 2 H+ + NADH + 4-Hydroxyphenylacetate in the cytosol. 4-Hydroxyphenylacetaldehyde:NAD+ oxidoreductase, encoded by alh-5 [WBGene00000111]. GENE_LIST: alh-5
Equation: [c] : 4hoxpacd + nad + h2o = 4hphac + nadh + (2) h
- H2O + NADP+ + 4-Hydroxyphenylacetaldehyde <-> 2 H+ + NADPH + 4-Hydroxyphenylacetate in the cytosol. 4-Hydroxyphenylacetaldehyde:NADP+ oxidoreductase, encoded by alh-5 [WBGene00000111]. GENE_LIST: alh-5
Equation: [c] : 4hoxpacd + nadp + h2o = 4hphac + nadph + (2) h
- Dopamine + O2 + L-Ascorbate -> Dehydroascorbate + H2O + Norepinephrine in the cytosol. 3,4-dihydroxyphenetylamine,ascorbate:oxygen oxidoreductase (beta-hydroxylating), encoded by tbh-1 [WBGene00006541]. GENE_LIST: tbh-1
Equation: [c] : dopa + ascb-L + o2 = nrpphr + dhdascb + h2o
- H2O + O2 + Norepinephrine -> Hydrogen peroxide + 3,4-Dihydroxymandelaldehyde + Ammonium in the cytosol. 4-[(1R)-2-Amino-1-hydroxyethyl]-1,2-benzenediol:oxygen oxidoreductase (deaminating) (flavin-containing), encoded by amx-2 [WBGene00000138]. GENE_LIST: amx-2
Equation: [c] : nrpphr + h2o + o2 = 34dhmald + nh4 + h2o2
- NAD+ + 3,4-Dihydroxyphenylethyleneglycol <-> H+ + NADH + 3,4-Dihydroxymandelaldehyde in the cytosol. 3,4-dihydroxyphenylethyleneglycol:NAD+ oxidoreductase, encoded by D2063.1 [WBGene00017060] or adh-5 [WBGene00019240] or adh-1 [WBGene00010790] or sodh-2 [WBGene00010791] or Y50D4C.2 [WBGene00021747]. GENE_LIST: H24K24.3; Y50D4C.2; D2063.1; sodh-2; sodh-1
Equation: [c] : 34dhoxpeg + nad = 34dhmald + nadh + h
- 2 Dopaquinone + 0.5 O2 -> CO2 + H2O + 3,4-Dihydroxy-L-phenylalanine + Indole-5,6-quinone in the cytosol. melanine biosynthesis (merged), encoded by tyr-1 [WBGene00015332] or tyr-2 [WBGene00010661] or tyr-3 [WBGene00009001] or tyr-4 [WBGene00016419] or tyr-5 [WBGene00021553] or tyr-6 [WBGene00022231]. GENE_LIST: tyr-3; tyr-2; tyr-1; tyr-6; tyr-5; tyr-4
Equation: [c] : (2) dopaqn + (0.5) o2 = 34dhphe + ind56qn + h2o + co2
- O2 + Indole-5,6-quinone <-> H2O + Eumelanin in the cytosol. melanine biosynthesis (last step), encoded by unknown gene. GENE_LIST:
Equation: [c] : ind56qn + o2 = eumelanin + h2o

Genes: tyr-1, tyr-2, tyr-3, tyr-4, tyr-5, tyr-6, cat-2, amx-2, tbh-1, alh-5, D2063.1, adh-5, adh-1, sodh-2, Y50D4C.2

Subsystem: Tyrosine metabolism